YL2 (AGStecher/OMM12-Resource): purine nucleobases degradation II (anaerobic)
Organism: Bifidobacterium animalis
9 reactions and 4 genes.

reaction | equation | compartment | EC | gene rule | PMID
rxn00173_c0: acetyl-CoA:phosphate acetyltransferase | Phosphate + Acetyl-CoA <=> CoA + Acetylphosphate | cytosol | 2.3.1.8 | QQQ90062_1 | -
rxn00225_c0: ATP:acetate phosphotransferase | ATP + Acetate <=> ADP + Acetylphosphate | cytosol | 2.7.2.1 | QQQ90061_1 | -
rxn00907_c0: 5,10-methylenetetrahydrofolate:NADP+ oxidoreductase | NADP + 5-10-Methylenetetrahydrofolate <=> NADPH + 5-10-Methenyltetrahydrofolate | cytosol | 1.5.1.5 | QQQ90048_1 | -
rxn01211_c0: 5,10-Methenyltetrahydrofolate 5-hydrolase(decyclizing) | H2O + 5-10-Methenyltetrahydrofolate <=> H+ + 10-Formyltetrahydrofolate | cytosol | 3.5.4.9 | QQQ90048_1 | -
rxn00165_c0: L-serine ammonia-lyase | L-Serine => Pyruvate + NH3 | cytosol | 4.3.1.17, 4.2.1.13 | QQQ90941_1 | -
rxn00426_c0: L-Serine hydro-lyase (deaminating) | L-Serine <=> H2O + Dehydroalanine | cytosol | 4.3.1.17, 4.2.1.13 | QQQ90941_1 | -
rxn14245_c0: 2-Aminoacrylate aminohydrolase | H2O + Dehydroalanine => Pyruvate + NH3 | cytosol | 4.3.1.17, 4.2.1.13 | QQQ90941_1 | -
rxn00692_c0: 5,10-Methylenetetrahydrofolate:glycine hydroxymethyltransferase | H2O + Glycine + 5-10-Methylenetetrahydrofolate <=> L-Serine + Tetrahydrofolate | cytosol | 2.1.2.1 | - | -
rxn15964_c0: 5,10-methylenetetrahydromethanopterin:glycine hydroxymethyltransferase | L-Serine + H4MPT => H2O + Glycine + 5,10-Methylenetetrahydromethanopterin | cytosol | 2.1.2.1 | - | - Closed in the default model.

Genes: QQQ90941_1, QQQ90062_1, QQQ90061_1, QQQ90048_1